Lactobacillus paracasei subsp. paracasei Lpp120 (Tjmoutinho/Lactobacillus): Tryptophan metabolism
Organism: Lacticaseibacillus paracasei subsp. paracasei Lpp120
3 reactions and 2 genes.
The model file names no subsystems; reactions are grouped by the subsystem or pathway that their identifiers have in BiGG, VMH, KEGG or MetaCyc, so a group may be only a fragment of its pathway.

- H2O + NADP + 5-(2'-Formylethyl)-4,6-dihydroxypicolinate <-> NADPH + 2 H+ + 5-(2'-Carboxyethyl)-4,6-dihydroxypicolinate in the cytosol. rxn03366 (EC 1.2.1.-), encoded by 1256223_._3_._peg_._1433.
- H2O + NAD + 5-(2'-Formylethyl)-4,6-dihydroxypicolinate <-> NADH + 2 H+ + 5-(2'-Carboxyethyl)-4,6-dihydroxypicolinate in the cytosol. rxn03365 (EC 1.2.1.-), encoded by 1256223_._3_._peg_._1433.
- NAD + CoA + H+ + 2-Oxoadipate <-> NADH + CO2 + Glutaryl-CoA in the cytosol. 2-oxoadipate dehydrogenase complex (EC 1.2.4.2, 1.8.1.4, 2.3.1.61), encoded by 1256223_._3_._peg_._261.

Genes: 1256223_._3_._peg_._1433, 1256223_._3_._peg_._261